halo_metacyc_kegg (Halo-GEM): glutaryl-CoA degradation
Organism: an organism that the file does not name
3 reactions and 5 genes.

- 2 acetyl-CoA <=> acetoacetyl-CoA + CoA in the system. acetyl-CoA C-acetyltransferase;acetyl-CoA acetyltransferase;acetoacetyl-CoA beta-ketothiolase;acetoacetyl-CoA thiolase (EC 2.3.1.16, 2.3.1.9), encoded by TD01GL000367 or TD01GL001300 or TD01GL001318.
- NAD+ + (S)-3-hydroxybutanoyl-CoA <=> acetoacetyl-CoA + NADH + H+ in the system. (S)-3-hydroxybutanoyl-CoA dehydrogeanse;(S)-3-hydroxybutyryl-CoA dehydrogenase;hydroxybutyryl-coA dehydrogenase (EC 1.1.1.35), encoded by TD01GL000991.
- (S)-3-hydroxybutanoyl-CoA <=> crotonyl-CoA + H2O in the system. (S)-3-hydroxybutanoyl-CoA hydro-lyase (crotonoyl-CoA-forming);crotonase;crotonyl-CoA hydratase;(S)-3-hydroxybutanoyl-CoA hydratase;3-hydroxybutyryl-CoA dehydratase (EC 4.2.1.150), encoded by TD01GL000992.

Genes: TD01GL000367, TD01GL001300, TD01GL001318, TD01GL000991, TD01GL000992